KBase model GCF_001483845.1: Fatty acid biosynthesis
Organism: Campylobacter coli
29 reactions and 9 genes.
The model file names no subsystems; reactions are grouped by the subsystem or pathway that their identifiers have in BiGG, VMH, KEGG or MetaCyc, so a group may be only a fragment of its pathway.

1. biotin-carboxyl-carrier-protein:carbon-dioxide ligase (ADP-forming) (rxn06672_c0), EC 6.3.4.14
   ATP + H2CO3 + Holo-[carboxylase] <-> ADP + Phosphate + H+ + Carboxybiotin-carboxyl-carrier protein  (cytosol)
   Genes: ATE51_RS02440 and ATE51_RS02445

2. (3R)-3-Hydroxypalmitoyl-[acyl-carrier-protein]:NADP+ oxidoreductase (rxn05336_c0), EC 1.1.1.100, 2.3.1.85, 2.3.1.86
   NADP + R-3-hydroxypalmitoyl-acyl-carrierprotein- <-> NADPH + 3-oxohexadecanoyl-acp  (cytosol)
   Genes: ATE51_RS05050 and ATE51_RS08245

3. (3R)-3-Hydroxydodecanoyl-[acyl-carrier-protein]:NADP+ oxidoreductase (rxn05340_c0), EC 1.1.1.100, 2.3.1.85, 2.3.1.86
   NADP + D-3-Hydroxydodecanoyl-[acp] <-> NADPH + 3-oxododecanoyl-acp  (cytosol)
   Genes: ATE51_RS05050 and ATE51_RS08245

4. Butyryl-[acyl-carrier protein]:malonyl-CoA C-acyltransferase(decarboxylating, oxoacyl- and enoyl-reducing) (rxn05322_c0), EC 1.3.1.9, 2.3.1.86
   NADH + 2 H+ + But-2-enoyl-[acyl-carrier protein] -> NAD + Butyryl-ACP  (cytosol)
   Genes: ATE51_RS01905

5. butyryl-[acyl-carrier protein]:malonyl-[acyl-carrier-protein] C-acyltransferase (decarboxylating) (rxn05346_c0), EC 2.3.1.179, 2.3.1.180, 2.3.1.41
   Butyryl-ACP + Malonyl-acyl-carrierprotein- -> CO2 + 3-Oxohexanoyl-[acp] + ACP  (cytosol)
   Genes: ATE51_RS08785 and ATE51_RS08225 and ATE51_RS02390

6. (3R)-3-Hydroxyhexanoyl-[acyl-carrier-protein]:NADP+ oxidoreductase (rxn05337_c0), EC 1.1.1.100, 2.3.1.85, 2.3.1.86
   NADP + D-3-Hydroxyhexanoyl-[acp] <-> NADPH + 3-Oxohexanoyl-[acp]  (cytosol)
   Genes: ATE51_RS05050 and ATE51_RS08245

7. [Acyl-carrier-protein] acetyltransferase (rxn05458_c0)
   CoA + H+ + hexadecanoyl-acp <-> Palmitoyl-CoA + ACP  (cytosol)
   Genes: ATE51_RS10430

8. Malonyl-CoA:[acyl-carrier-protein] S-malonyltransferase (rxn05465_c0), EC 2.3.1.39, 2.3.1.85, 2.3.1.86
   H+ + Malonyl-CoA + ACP <-> CoA + Malonyl-acyl-carrierprotein-  (cytosol)
   Genes: ATE51_RS10430

9. hexanoyl-[acyl-carrier protein]:malonyl-[acyl-carrier-protein] C-acyltransferase (decarboxylating) (rxn05350_c0), EC 2.3.1.179, 2.3.1.180, 2.3.1.41
   H+ + Hexanoyl-ACP + Malonyl-acyl-carrierprotein- -> CO2 + 3-oxooctanoyl-acp + ACP  (cytosol)
   Genes: ATE51_RS08785 and ATE51_RS08225 and ATE51_RS02390

10. (3R)-3-Hydroxyoctanoyl-[acyl-carrier-protein]:NADP+ oxidoreductase (rxn05341_c0), EC 1.1.1.100, 2.3.1.85, 2.3.1.86
   NADP + (R)-3-Hydroxyoctanoyl-[acyl-carrier protein] <-> NADPH + H+ + 3-oxooctanoyl-acp  (cytosol)
   Genes: ATE51_RS05050 and ATE51_RS08245

11. acetyl-CoA:[acyl-carrier-protein] S-acetyltransferase (rxn05349_c0), EC 2.3.1.179, 2.3.1.180, 2.3.1.38
   Acetyl-CoA + ACP <-> CoA + Acetyl-ACP  (cytosol)
   Genes: ATE51_RS08785 and ATE51_RS08225 and ATE51_RS02390

12. Acyl-[acyl-carrier-protein]:malonyl-[acyl-carrier-protein] C-acyltransferase (decarboxylating) (rxn05347_c0), EC 2.3.1.179, 2.3.1.180, 2.3.1.41
   Malonyl-acyl-carrierprotein- + Acetyl-ACP -> CO2 + Acetoacetyl-ACP + ACP  (cytosol)
   Genes: ATE51_RS08785 and ATE51_RS08225 and ATE51_RS02390

13. (3R)-3-Hydroxybutanoyl-[acyl-carrier protein]:NADP+ oxidoreductase (rxn05339_c0), EC 1.1.1.100, 2.3.1.85, 2.3.1.86
   NADP + (R)-3-Hydroxybutanoyl-[acyl-carrier protein] <-> NADPH + Acetoacetyl-ACP  (cytosol)
   Genes: ATE51_RS05050 and ATE51_RS08245

14. fatty acyl-ACP synthase (n-C8:0ACP), mitochondrial, lumped reaction (rxn09422_c0)
   6 NADPH + 6 H+ + 3 Malonyl-acyl-carrierprotein- + Acetyl-ACP -> 3 H2O + 6 NADP + 3 CO2 + Octanoyl-ACP + 3 ACP  (cytosol)

15. Octanoyl-[acyl-carrier protein]:malonyl-[acyl-carrier-protein] C-acyltransferase (decarboxylating) (rxn05343_c0), EC 2.3.1.179, 2.3.1.180, 2.3.1.41
   Octanoyl-ACP + Malonyl-acyl-carrierprotein- -> CO2 + 3-oxodecanoyl-acp + ACP  (cytosol)
   Genes: ATE51_RS08785 and ATE51_RS08225 and ATE51_RS02390

16. (3R)-3-Hydroxydecanoyl-[acyl-carrier-protein]:NADP+ oxidoreductase (rxn05338_c0), EC 1.1.1.100, 2.3.1.85, 2.3.1.86
   NADP + (R)-3-Hydroxydecanoyl-[acyl-carrier protein] <-> NADPH + H+ + 3-oxodecanoyl-acp  (cytosol)
   Genes: ATE51_RS05050 and ATE51_RS08245

17. Decanoyl-[acyl-carrier protein]:malonyl-[acyl-carrier-protein] C-acyltransferase (decarboxylating) (rxn05348_c0), EC 2.3.1.179, 2.3.1.180, 2.3.1.41
   Decanoyl-ACP + Malonyl-acyl-carrierprotein- -> CO2 + 3-oxododecanoyl-acp + ACP  (cytosol)
   Genes: ATE51_RS08785 and ATE51_RS08225 and ATE51_RS02390

18. dodecanoyl-[acyl-carrier-protein]:malonyl-[acyl-carrier-protein] C-acyltransferase (decarboxylating) (rxn05345_c0), EC 2.3.1.179, 2.3.1.180, 2.3.1.41
   Dodecanoyl-ACP + Malonyl-acyl-carrierprotein- -> CO2 + 3-oxotetradecanoyl-acp + ACP  (cytosol)
   Genes: ATE51_RS08785 and ATE51_RS08225 and ATE51_RS02390

19. (3R)-3-Hydroxytetradecanoyl-[acyl-carrier-protein]:NADP+ oxidoreductase (rxn05342_c0), EC 1.1.1.100, 2.3.1.85, 2.3.1.86
   NADP + HMA <-> NADPH + 3-oxotetradecanoyl-acp  (cytosol)
   Genes: ATE51_RS05050 and ATE51_RS08245

20. Tetradecanoyl-[acyl-carrier protein]:malonyl-[acyl-carrier-protein] C-acyltransferase (decarboxylating) (rxn05344_c0), EC 2.3.1.179, 2.3.1.180, 2.3.1.41
   Myristoyl-ACP + Malonyl-acyl-carrierprotein- -> CO2 + 3-oxohexadecanoyl-acp + ACP  (cytosol)
   Genes: ATE51_RS08785 and ATE51_RS08225 and ATE51_RS02390

21. rxn07579 (rxn07579_c0), EC 1.3.1.-, 1.3.1.9
   NADH + H+ + (2E)-Octadecenoyl-[acp] <-> NAD + Stearoyl-[acyl-carrier protein]  (cytosol)
   Genes: ATE51_RS01905

22. Octanoyl-[acyl-carrier protein]:malonyl-CoA C-acyltransferase(decarboxylating, oxoacyl- and enoyl-reducing) (rxn05325_c0), EC 1.3.1.9, 2.3.1.86
   NADH + H+ + (2E)-Octenoyl-[acp] -> NAD + Octanoyl-ACP  (cytosol)
   Genes: ATE51_RS01905

23. Hexadecanoyl-[acyl-carrier protein]:malonyl-CoA C-acyltransferase(decarboxylating, oxoacyl- and enoyl-reducing) (rxn05328_c0), EC 1.3.1.9, 2.3.1.86
   NADH + H+ + (2E)-Hexadecenoyl-[acp] -> NAD + hexadecanoyl-acp  (cytosol)
   Genes: ATE51_RS01905

24. Tetradecanoyl-[acyl-carrier protein]:malonyl-CoA C-acyltransferase(decarboxylating, oxoacyl- and enoyl-reducing) (rxn05323_c0), EC 1.3.1.9, 2.3.1.86
   NADH + 2 H+ + (2E)-Tetradecenoyl-[acp] -> NAD + Myristoyl-ACP  (cytosol)
   Genes: ATE51_RS01905

25. Hexanoyl-[acyl-carrier protein]:malonyl-CoA C-acyltransferase(decarboxylating, oxoacyl- and enoyl-reducing) (rxn05326_c0), EC 1.3.1.9, 2.3.1.86
   NADH + H+ + (2E)-Hexenoyl-[acp] -> NAD + Hexanoyl-ACP  (cytosol)
   Genes: ATE51_RS01905

26. (3R)-3-Hydroxybutanoyl-[acyl-carrier-protein] hydro-lyase (rxn05331_c0), EC 2.3.1.85, 2.3.1.86, 4.2.1.58
   D-3-Hydroxydodecanoyl-[acp] -> H2O + (2E)-Dodecenoyl-[acp]  (cytosol)

27. Dodecanoyl-[acyl-carrier protein]:malonyl-CoA C-acyltransferase(decarboxylating, oxoacyl- and enoyl-reducing) (rxn05324_c0), EC 1.3.1.9, 2.3.1.86
   NADH + 2 H+ + (2E)-Dodecenoyl-[acp] -> NAD + Dodecanoyl-ACP  (cytosol)
   Genes: ATE51_RS01905

28. (3R)-3-Hydroxybutanoyl-[acyl-carrier-protein] hydro-lyase (rxn05333_c0), EC 2.3.1.85, 2.3.1.86, 4.2.1.58
   (R)-3-Hydroxydecanoyl-[acyl-carrier protein] -> H2O + H+ + (2E)-Decenoyl-[acp]  (cytosol)

29. Decanoyl-[acyl-carrier protein]:malonyl-CoA C-acyltransferase(decarboxylating, oxoacyl- and enoyl-reducing) (rxn05327_c0), EC 1.3.1.9, 2.3.1.86
   NADH + 2 H+ + (2E)-Decenoyl-[acp] -> NAD + Decanoyl-ACP  (cytosol)
   Genes: ATE51_RS01905

Genes: ATE51_RS08785, ATE51_RS08225, ATE51_RS02390, ATE51_RS02440, ATE51_RS02445, ATE51_RS01905, ATE51_RS10430, ATE51_RS05050, ATE51_RS08245